# Biosynthesis of secondary metabolites - Pseudomonas sp. StFLB209 (part 3 of 3)
KEGG pathway pses01110
Organism: Pseudomonas sp. StFLB209 (Prokaryotes > Bacteria > other Gammaproteobacteria > Pseudomonas)
Derived from the reference map by orthology, which does not show that the pathway is active here.

Further reactions
N-Acetyl-L-glutamate 5-semialdehyde <=> N-Acetyl-L-glutamate 5-phosphate. N-Acetyl-L-glutamate 5-semialdehyde + Orthophosphate + NADP+ <=> N-Acetyl-L-glutamate 5-phosphate + NADPH + H+ (R03443, EC 1.2.1.38). Catalysed by N-acetyl-gamma-glutamyl-phosphate reductase: argC (PSCI_2612), argC (PSCI_4750).
L-Ornithine <=> Putrescine. L-Ornithine <=> Putrescine + CO2 (R00670, EC 4.1.1.17). Catalysed by ornithine decarboxylase: PSCI_2553.
sn-Glycerol 3-phosphate <=> Glycerone phosphate. sn-Glycerol 3-phosphate + NAD+ <=> Glycerone phosphate + NADH + H+ (R00842, EC 1.1.1.94). Catalysed by glycerol-3-phosphate dehydrogenase (NAD(P)+): gpsA (PSCI_4902).
sn-Glycerol 3-phosphate <=> Glycerone phosphate. sn-Glycerol 3-phosphate + NADP+ <=> Glycerone phosphate + NADPH + H+ (R00844, EC 1.1.1.94). Catalysed by glycerol-3-phosphate dehydrogenase (NAD(P)+): gpsA.
sn-Glycerol 3-phosphate <=> Glycerone phosphate. sn-Glycerol 3-phosphate + FAD <=> Glycerone phosphate + FADH2 (R00848, EC 1.1.5.3). Catalysed by glycerol-3-phosphate dehydrogenase: PSCI_0503.
sn-Glycerol 3-phosphate <=> 1-Acyl-sn-glycerol 3-phosphate. sn-Glycerol 3-phosphate + Acyl-CoA <=> 1-Acyl-sn-glycerol 3-phosphate + CoA (R00851, EC 2.3.1.15). Catalysed by glycerol-3-phosphate O-acyltransferase: PSCI_3138.
sn-Glycerol 3-phosphate <=> 1-Acyl-sn-glycerol 3-phosphate. Acyl phosphate + sn-Glycerol 3-phosphate <=> 1-Acyl-sn-glycerol 3-phosphate + Orthophosphate (R12241, EC 2.3.1.275). Catalysed by acyl phosphate:glycerol-3-phosphate acyltransferase: PSCI_1249.
D-Ribulose 5-phosphate <=> D-Xylulose 5-phosphate (R01529, EC 5.1.3.1). Catalysed by ribulose-phosphate 3-epimerase: PSCI_1225.
2-Polyprenyl-6-methoxyphenol <=> 2-Polyprenyl-6-methoxy-1,4-benzoquinone. 2-Polyprenyl-6-methoxyphenol + Oxygen <=> 2-Polyprenyl-6-methoxy-1,4-benzoquinone + H2O (R08773, EC 1.14.13.-). Catalysed by 2-octaprenyl-6-methoxyphenol hydroxylase: PSCI_1441.
2-Polyprenyl-6-methoxy-1,4-benzoquinone <=> 2-Polyprenyl-3-methyl-6-methoxy-1,4-benzoquinone. 2-Polyprenyl-6-methoxy-1,4-benzoquinone + S-Adenosyl-L-methionine <=> 2-Polyprenyl-3-methyl-6-methoxy-1,4-benzoquinone + S-Adenosyl-L-homocysteine (R08774). Catalysed by demethylmenaquinone methyltransferase / 2-methoxy-6-polyprenyl-1,4-benzoquinol methylase: ubiE.
2-Polyprenyl-3-methyl-6-methoxy-1,4-benzoquinone <=> 2-Polyprenyl-3-methyl-5-hydroxy-6-methoxy-1,4-benzoquinone. 2-Polyprenyl-3-methyl-6-methoxy-1,4-benzoquinone + Reduced acceptor + Oxygen <=> 2-Polyprenyl-3-methyl-5-hydroxy-6-methoxy-1,4-benzoquinone + Acceptor + H2O (R08775, EC 1.14.13.-). Catalysed by 3-demethoxyubiquinol 3-hydroxylase: PSCI_1215.
D-Fructose 1,6-bisphosphate <=> Glycerone phosphate + D-Glyceraldehyde 3-phosphate (R01068, EC 4.1.2.13). Catalysed by fructose-bisphosphate aldolase, class II: PSCI_2135.
D-Glyceraldehyde 3-phosphate <=> Glycerone phosphate (R01015, EC 5.3.1.1). Catalysed by triosephosphate isomerase (TIM): tpiA (PSCI_2747).
D-Glyceraldehyde 3-phosphate <=> 3-Phospho-D-glyceroyl phosphate. D-Glyceraldehyde 3-phosphate + Orthophosphate + NAD+ <=> 3-Phospho-D-glyceroyl phosphate + NADH + H+ (R01061, EC 1.2.1.12). Catalysed by glyceraldehyde 3-phosphate dehydrogenase (phosphorylating): PSCI_0682, PSCI_3764.
D-Glyceraldehyde 3-phosphate + D-Fructose 6-phosphate <=> D-Erythrose 4-phosphate + D-Xylulose 5-phosphate. D-Fructose 6-phosphate + D-Glyceraldehyde 3-phosphate <=> D-Erythrose 4-phosphate + D-Xylulose 5-phosphate (R01067, EC 2.2.1.1). Catalysed by transketolase: PSCI_2129, PSCI_4918, PSCI_4919.
D-Glyceraldehyde 3-phosphate + Sedoheptulose 7-phosphate <=> D-Xylulose 5-phosphate + D-Ribose 5-phosphate. Sedoheptulose 7-phosphate + D-Glyceraldehyde 3-phosphate <=> D-Ribose 5-phosphate + D-Xylulose 5-phosphate (R01641, EC 2.2.1.1). Catalysed by transketolase: PSCI_2129, PSCI_4918, PSCI_4919.
D-Ribose 5-phosphate <=> 5-Phospho-alpha-D-ribose 1-diphosphate. ATP + D-Ribose 5-phosphate <=> AMP + 5-Phospho-alpha-D-ribose 1-diphosphate (R01049, EC 2.7.6.1). Catalysed by ribose-phosphate pyrophosphokinase: PSCI_0832.
D-Ribose 5-phosphate <=> D-Ribulose 5-phosphate (R01056, EC 5.3.1.6). Catalysed by ribose 5-phosphate isomerase A: PSCI_1969.
D-Glyceraldehyde 3-phosphate + Sedoheptulose 7-phosphate <=> D-Erythrose 4-phosphate + D-Fructose 6-phosphate. Sedoheptulose 7-phosphate + D-Glyceraldehyde 3-phosphate <=> D-Erythrose 4-phosphate + D-Fructose 6-phosphate (R08575, EC 2.2.1.2). Catalysed by transaldolase: PSCI_3783.
D-Fructose 6-phosphate <=> D-Fructose 1,6-bisphosphate. D-Fructose 1,6-bisphosphate + H2O <=> D-Fructose 6-phosphate + Orthophosphate (R00762, EC 3.1.3.11). Catalysed by fructose-1,6-bisphosphatase I: PSCI_2194.
L-2-Aminoadipate <=> 2-Oxoadipate. L-2-Aminoadipate + 2-Oxoglutarate <=> 2-Oxoadipate + L-Glutamate (R01939, EC 2.6.1.39). Catalysed by 2-aminoadipate transaminase: PSCI_3685.
2-Oxoadipate <=> Glutaryl-CoA. 2-Oxoadipate + CoA + NAD+ <=> Glutaryl-CoA + CO2 + NADH + H+ (R01933, EC 1.2.1.-). Catalysed by dihydrolipoyl dehydrogenase: PSCI_3839; 2-oxoglutarate dehydrogenase E2 component (dihydrolipoamide succinyltransferase): PSCI_3838.
Glutaryl-CoA <=> Crotonoyl-CoA. Glutaryl-CoA + Electron-transferring flavoprotein <=> Crotonoyl-CoA + Reduced electron-transferring flavoprotein + CO2 (R02488, EC 1.3.8.6). Catalysed by glutaryl-CoA dehydrogenase: gcdH (PSCI_1880).
Indole <=> L-Tryptophan. L-Serine + Indole <=> L-Tryptophan + H2O (R00674, EC 4.2.1.20). Catalysed by tryptophan synthase alpha chain: trpA; tryptophan synthase beta chain: PSCI_1677.
Shikimate <=> 3-Dehydroshikimate. Shikimate + PQQ <=> 3-Dehydroshikimate + PQQH2 (R02415, EC 1.1.5.8). Catalysed by quinate dehydrogenase (quinone): PSCI_2560.
Urea <=> Urea-1-carboxylate. ATP + Urea + HCO3- <=> ADP + Orthophosphate + Urea-1-carboxylate (R00774, EC 6.3.4.6). Catalysed by urea/guanidine carboxylase: PSCI_4417, PSCI_4770, PSCI_5509.
Urea-1-carboxylate <=> CO2. Urea-1-carboxylate + H2O <=> 2 CO2 + 2 Ammonia (R00005, EC 3.5.1.54). Catalysed by allophanate hydrolase: PSCI_4771.
L-Arginine <=> Agmatine. L-Arginine <=> Agmatine + CO2 (R00566, EC 4.1.1.19). Catalysed by arginine decarboxylase: PSCI_2452.
Agmatine <=> N-Carbamoylputrescine. Agmatine + H2O <=> N-Carbamoylputrescine + Ammonia (R01416, EC 3.5.3.12). Catalysed by agmatine deiminase: PSCI_1942.
Propanoyl-CoA <=> (S)-Methylmalonyl-CoA. ATP + Propanoyl-CoA + HCO3- <=> ADP + Orthophosphate + (S)-Methylmalonyl-CoA (R01859, EC 6.4.1.3). Catalysed by acetyl-CoA/propionyl-CoA/long-chain acyl-CoA carboxylase, biotin carboxylase, biotin carboxyl carrier protein: PSCI_2274.
Prephenate <=> 3-(4-Hydroxyphenyl)pyruvate. Prephenate + NAD+ <=> 3-(4-Hydroxyphenyl)pyruvate + CO2 + NADH + H+ (R01728, EC 1.3.1.12). Catalysed by cyclohexadieny/prephenate dehydrogenase / 3-phosphoshikimate 1-carboxyvinyltransferase: PSCI_0345.
Isocitrate <=> Oxalosuccinate. Isocitrate + NADP+ <=> Oxalosuccinate + NADPH + H+ (R01899, EC 1.1.1.42). Catalysed by isocitrate dehydrogenase: icd (PSCI_5413), icd (PSCI_5414).
Oxalosuccinate <=> 2-Oxoglutarate. Oxalosuccinate <=> 2-Oxoglutarate + CO2 (R00268, EC 1.1.1.42). Catalysed by isocitrate dehydrogenase: icd.
(S)-Malate <=> Oxaloacetate. (S)-Malate + Quinone <=> Oxaloacetate + Hydroquinone (R00361, EC 1.1.5.4). Catalysed by malate dehydrogenase (quinone): PSCI_0801, PSCI_1509, PSCI_4966.
(S)-Malate <=> Fumarate. (S)-Malate <=> Fumarate + H2O (R01082, EC 4.2.1.2). Catalysed by fumarate hydratase, class I: PSCI_2927; fumarate hydratase, class II: PSCI_0362, fumC (PSCI_2805).
D-Glucose 1-phosphate <=> alpha-D-Glucose 6-phosphate (R00959, EC 5.4.2.2). Catalysed by phosphoglucomutase: PSCI_4208; phosphomannomutase / phosphoglucomutase: PSCI_1587.
alpha-D-Glucose 6-phosphate <=> beta-D-Glucose 6-phosphate (R02739, EC 5.1.3.15, 5.3.1.9). Catalysed by glucose-6-phosphate 1-epimerase: PSCI_1851; glucose-6-phosphate isomerase: pgi (PSCI_0984).
beta-D-Glucose 6-phosphate <=> D-Glucono-1,5-lactone 6-phosphate. beta-D-Glucose 6-phosphate + NADP+ <=> D-Glucono-1,5-lactone 6-phosphate + NADPH + H+ (R02736, EC 1.1.1.363, 1.1.1.49). Catalysed by glucose-6-phosphate 1-dehydrogenase: zwf-1 (PSCI_0671), PSCI_4375.
D-Glucono-1,5-lactone 6-phosphate <=> 6-Phospho-D-gluconate. D-Glucono-1,5-lactone 6-phosphate + H2O <=> 6-Phospho-D-gluconate (R02035, EC 3.1.1.31). Catalysed by 6-phosphogluconolactonase: PSCI_0670; 6-phosphogluconolactonase: PSCI_4001, PSCI_5533.
6-Phospho-D-gluconate <=> D-Ribulose 5-phosphate. 6-Phospho-D-gluconate + NADP+ <=> D-Ribulose 5-phosphate + CO2 + NADPH + H+ (R01528, EC 1.1.1.44). Catalysed by 6-phosphogluconate dehydrogenase: PSCI_4374.
6-Phospho-D-gluconate <=> D-Ribulose 5-phosphate. 6-Phospho-D-gluconate + NAD+ <=> D-Ribulose 5-phosphate + CO2 + NADH + H+ (R10221, EC 1.1.1.343). Catalysed by 6-phosphogluconate dehydrogenase: PSCI_4374.
beta-D-Glucose 6-phosphate <=> D-Glucono-1,5-lactone 6-phosphate. beta-D-Glucose 6-phosphate + NAD+ <=> D-Glucono-1,5-lactone 6-phosphate + NADH + H+ (R10907, EC 1.1.1.363). Catalysed by glucose-6-phosphate 1-dehydrogenase: zwf-1, PSCI_4375.
alpha-D-Glucose 6-phosphate <=> beta-D-Fructose 6-phosphate (R02740, EC 5.3.1.9). Catalysed by glucose-6-phosphate isomerase: pgi.
alpha-D-Glucose 6-phosphate <=> D-Fructose 6-phosphate (R13199, EC 5.3.1.9). Catalysed by glucose-6-phosphate isomerase: pgi.
D-Glucose 1-phosphate <=> D-Glucose 6-phosphate (R08639, EC 5.4.2.2). Catalysed by phosphoglucomutase: PSCI_4208; phosphomannomutase / phosphoglucomutase: PSCI_1587.
D-Glucose 6-phosphate <=> D-Glucose. ATP + D-Glucose <=> ADP + D-Glucose 6-phosphate (R00299, EC 2.7.1.2). Catalysed by glucokinase: glk (PSCI_0680).
D-Gluconic acid <=> 6-Phospho-D-gluconate. ATP + D-Gluconic acid <=> ADP + 6-Phospho-D-gluconate (R01737, EC 2.7.1.12). Catalysed by gluconokinase: gntK-2 (PSCI_3577).
D-Glucose <=> D-Glucono-1,5-lactone. D-Glucose + Ubiquinone <=> D-Glucono-1,5-lactone + Ubiquinol (R06620, EC 1.1.5.2). Catalysed by quinoprotein glucose dehydrogenase: PSCI_0528.
D-Glucose 6-phosphate <=> D-Fructose 6-phosphate (R00771, EC 5.3.1.9). Catalysed by glucose-6-phosphate isomerase: pgi.
1D-myo-Inositol 3-phosphate <=> myo-Inositol. 1D-myo-Inositol 3-phosphate + H2O <=> myo-Inositol + Orthophosphate (R01187, EC 3.1.3.25). Catalysed by myo-inositol-1(or 4)-monophosphatase: PSCI_0571.
myo-Inositol <=> 2,4,6/3,5-Pentahydroxycyclohexanone. myo-Inositol + NAD+ <=> 2,4,6/3,5-Pentahydroxycyclohexanone + NADH + H+ (R01183, EC 1.1.1.18). Catalysed by myo-inositol 2-dehydrogenase / D-chiro-inositol 1-dehydrogenase: iolG (PSCI_0432), PSCI_5140.
Starch <=> D-Glucose 1-phosphate. Starch + Orthophosphate <=> Amylose + D-Glucose 1-phosphate (R02111, EC 2.4.1.1). Catalysed by glycogen phosphorylase: PSCI_2197; 4-alpha-glucanotransferase: PSCI_4369.
Starch <=> Maltose + Dextrin. Starch <=> Dextrin + Maltose (R02112, EC 3.2.1.1). Catalysed by maltose alpha-D-glucosyltransferase / alpha-amylase: PSCI_3998.
Maltodextrin <=> Maltose. Maltodextrin + H2O <=> Maltose (R11262, EC 3.2.1.1). Catalysed by maltose alpha-D-glucosyltransferase / alpha-amylase: PSCI_3998.
L-Homoserine <=> O-Succinyl-L-homoserine. Succinyl-CoA + L-Homoserine <=> CoA + O-Succinyl-L-homoserine (R01777, EC 2.3.1.46). Catalysed by homoserine O-acetyltransferase/O-succinyltransferase: metX (PSCI_2001).
Succinate <=> Succinyl-CoA. ATP + Succinate + CoA <=> ADP + Orthophosphate + Succinyl-CoA (R00405, EC 6.2.1.5). Catalysed by succinyl-CoA synthetase alpha subunit: PSCI_3841; succinyl-CoA synthetase beta subunit: sucC (PSCI_3840).
Succinate <=> Fumarate. Quinone + Succinate <=> Hydroquinone + Fumarate (R02164, EC 1.3.5.1). Catalysed by succinate dehydrogenase flavoprotein subunit: sdhA (PSCI_3835); succinate dehydrogenase iron-sulfur subunit: sdhB (PSCI_3836); succinate dehydrogenase cytochrome b subunit: PSCI_3833; succinate dehydrogenase membrane anchor subunit: PSCI_3834.
Succinate <=> Succinyl-CoA. Succinyl-CoA + Acetate <=> Acetyl-CoA + Succinate (R10343, EC 2.8.3.18). Catalysed by succinyl-CoA:acetate CoA-transferase: PSCI_1875.
L-Threonine <=> Glycine. L-Threonine <=> Glycine + Acetaldehyde (R00751, EC 4.1.2.48). Catalysed by threonine aldolase: ltaE (PSCI_2094).
L-Threonine <=> 2-Oxobutanoate. L-Threonine <=> 2-Oxobutanoate + Ammonia (R00996, EC 4.3.1.19). Catalysed by threonine dehydratase: PSCI_1970, ilvA1.
Penicillin <=> 6-Aminopenicillanate. Penicillin + H2O <=> Carboxylate + 6-Aminopenicillanate (R02170, EC 3.5.1.11). Catalysed by penicillin G amidase: PSCI_2063.
Fe-coproporphyrin III <=> Coproporphyrin III. Fe-coproporphyrin III + 2 H+ <=> Coproporphyrin III + Fe2+ (R11329, EC 4.99.1.9). Catalysed by protoporphyrin/coproporphyrin ferrochelatase: hemH.
Aminofructose 6-phosphate <=> Iminoerythrose 4-phosphate. Aminofructose 6-phosphate + D-Ribose 5-phosphate <=> Iminoerythrose 4-phosphate + Sedoheptulose 7-phosphate (R06590, EC 2.2.1.1). Catalysed by transketolase: PSCI_2129, PSCI_4918, PSCI_4919.
AMP <=> ADP. ATP + AMP <=> 2 ADP (R00127, EC 2.7.4.3). Catalysed by adenylate kinase: adk (PSCI_0111).
IMP <=> 1-(5'-Phosphoribosyl)-5-formamido-4-imidazolecarboxamide. IMP + H2O <=> 1-(5'-Phosphoribosyl)-5-formamido-4-imidazolecarboxamide (R01127, EC 3.5.4.10). Catalysed by phosphoribosylaminoimidazolecarboxamide formyltransferase / IMP cyclohydrolase: purH (PSCI_2423).
IMP <=> Xanthosine 5'-phosphate. IMP + NAD+ + H2O <=> Xanthosine 5'-phosphate + NADH + H+ (R01130, EC 1.1.1.205). Catalysed by IMP dehydrogenase: PSCI_0542.
Xanthosine 5'-phosphate <=> Xanthine. Xanthosine 5'-phosphate + Diphosphate <=> Xanthine + 5-Phospho-alpha-D-ribose 1-diphosphate (R02142, EC 2.4.2.8). Catalysed by hypoxanthine phosphoribosyltransferase: PSCI_0807.
Xanthosine 5'-phosphate <=> Xanthosine. Xanthosine 5'-phosphate + H2O <=> Xanthosine + Orthophosphate (R02719, EC 3.1.3.5). Catalysed by 5'/3'-nucleotidase: surE (PSCI_3181).
Xanthosine <=> Xanthine. Xanthosine + Orthophosphate <=> Xanthine + alpha-D-Ribose 1-phosphate (R02297, EC 2.4.2.1). Catalysed by purine/pyrimidine-nucleoside phosphorylase: PSCI_3675.
L-Asparagine <=> L-Aspartate. L-Asparagine + H2O <=> L-Aspartate + Ammonia (R00485, EC 3.5.1.1). Catalysed by L-asparaginase: PSCI_0444.
Sulfate <=> Adenylyl sulfate. ATP + Sulfate <=> Diphosphate + Adenylyl sulfate (R00529, EC 2.7.7.4). Catalysed by bifunctional enzyme CysN/CysC: PSCI_2831; sulfate adenylyltransferase subunit 2: PSCI_2830.
L-Asparagine <=> L-Aspartate. ATP + L-Aspartate + L-Glutamine + H2O <=> AMP + Diphosphate + L-Asparagine + L-Glutamate (R00578, EC 6.3.5.4). Catalysed by asparagine synthase (glutamine-hydrolysing): PSCI_0046, asnB_2 (PSCI_1387), PSCI_2875.
N-Acetylornithine <=> L-Ornithine. N-Acetylornithine + H2O <=> Acetate + L-Ornithine (R00669, EC 3.5.1.16). Catalysed by acetylornithine deacetylase: PSCI_1428.
Ethanol <=> Acetaldehyde. Ethanol + NADP+ <=> Acetaldehyde + NADPH + H+ (R00746, EC 1.1.1.2). Catalysed by alcohol dehydrogenase (NADP+): PSCI_3820, PSCI_4616.
Ethanol <=> Acetaldehyde. Ethanol + NAD+ <=> Acetaldehyde + NADH + H+ (R00754, EC 1.1.1.1). Catalysed by alcohol dehydrogenase: adh (PSCI_4970); S-(hydroxymethyl)glutathione dehydrogenase / alcohol dehydrogenase: frmA (PSCI_3177); alcohol dehydrogenase: PSCI_2972.
5-Phosphoribosylamine <=> 5-Phospho-alpha-D-ribose 1-diphosphate. 5-Phosphoribosylamine + Diphosphate + L-Glutamate <=> L-Glutamine + 5-Phospho-alpha-D-ribose 1-diphosphate + H2O (R01072, EC 2.4.2.14). Catalysed by amidophosphoribosyltransferase: PSCI_5573.
L-Leucine <=> 4-Methyl-2-oxopentanoate. L-Leucine + 2-Oxoglutarate <=> 4-Methyl-2-oxopentanoate + L-Glutamate (R01090, EC 2.6.1.42). Catalysed by branched-chain amino acid aminotransferase: PSCI_0641.
Butanoyl-CoA <=> Crotonoyl-CoA. Butanoyl-CoA + FAD <=> FADH2 + Crotonoyl-CoA (R01175, EC 1.3.8.7). Catalysed by acyl-CoA dehydrogenase: PSCI_4460.
alpha-D-Glucose <=> beta-D-Glucose (R01602, EC 5.1.3.3). Catalysed by aldose 1-epimerase: PSCI_2535.
beta-D-Glucose <=> beta-D-Glucose 6-phosphate. ATP + beta-D-Glucose <=> ADP + beta-D-Glucose 6-phosphate (R01600, EC 2.7.1.2). Catalysed by glucokinase: glk.
Apo-[acyl-carrier protein] <=> Acyl-carrier protein. CoA + Apo-[acyl-carrier protein] <=> Adenosine 3',5'-bisphosphate + Acyl-carrier protein (R01625, EC 2.7.8.7). Catalysed by enterobactin synthetase component D / holo-[acyl-carrier protein] synthase: PSCI_0413.
alpha-D-Glucose <=> alpha-D-Glucose 6-phosphate. ATP + alpha-D-Glucose <=> ADP + alpha-D-Glucose 6-phosphate (R01786, EC 2.7.1.2). Catalysed by glucokinase: glk.
(S)-3-Hydroxybutanoyl-CoA <=> Acetoacetyl-CoA. (S)-3-Hydroxybutanoyl-CoA + NAD+ <=> Acetoacetyl-CoA + NADH + H+ (R01975, EC 1.1.1.35). Catalysed by 3-hydroxyacyl-CoA dehydrogenase / enoyl-CoA hydratase / 3-hydroxybutyryl-CoA epimerase / enoyl-CoA isomerase: fadB (PSCI_5482).
N-Acetylornithine <=> N-Acetyl-L-glutamate 5-semialdehyde. N-Acetylornithine + 2-Oxoglutarate <=> N-Acetyl-L-glutamate 5-semialdehyde + L-Glutamate (R02283, EC 2.6.1.11). Catalysed by acetylornithine/N-succinyldiaminopimelate aminotransferase: PSCI_4263.
Prunasin <=> Mandelonitrile. Prunasin + H2O <=> Mandelonitrile + D-Glucose (R02558, EC 3.2.1.21). Catalysed by beta-glucosidase: PSCI_2965.
Prunasin <=> Amygdalin. Prunasin + D-Glucose <=> Amygdalin + H2O (R02985, EC 3.2.1.21). Catalysed by beta-glucosidase: PSCI_2965.
(S)-3-Hydroxybutanoyl-CoA <=> Crotonoyl-CoA. (S)-3-Hydroxybutanoyl-CoA <=> Crotonoyl-CoA + H2O (R03026, EC 4.2.1.17). Catalysed by enoyl-CoA hydratase: PSCI_3561, PSCI_4286; 3-hydroxyacyl-CoA dehydrogenase / enoyl-CoA hydratase / 3-hydroxybutyryl-CoA epimerase / enoyl-CoA isomerase: fadB.
(S)-2-Methylbutanoyl-CoA <=> 2-Methylbut-2-enoyl-CoA. (S)-2-Methylbutanoyl-CoA + Acceptor <=> 2-Methylbut-2-enoyl-CoA + Reduced acceptor (R03172, EC 1.3.8.7). Catalysed by acyl-CoA dehydrogenase: PSCI_4460.
Links (S)-2-Methylbutanoyl-CoA and CoA. (S)-2-Methylbutanoyl-CoA + Enzyme N6-(dihydrolipoyl)lysine <=> CoA + [Dihydrolipoyllysine-residue (2-methylpropanoyl)transferase] S-(2-methylbutanoyl)dihydrolipoyllysine (R03174, EC 2.3.1.168). Catalysed by 2-oxoisovalerate dehydrogenase E2 component (dihydrolipoyl transacylase): PSCI_0756.
(S,S)-Butane-2,3-diol <=> (S)-Acetoin. (S,S)-Butane-2,3-diol + NAD+ <=> (S)-Acetoin + NADH + H+ (R03707, EC 1.1.1.76). Catalysed by meso-butanediol dehydrogenase / (S,S)-butanediol dehydrogenase / diacetyl reductase: ucpA.
5-Phosphoribosylamine <=> 5'-Phosphoribosylglycinamide. ATP + 5-Phosphoribosylamine + Glycine <=> ADP + Orthophosphate + 5'-Phosphoribosylglycinamide (R04144, EC 6.3.4.13). Catalysed by phosphoribosylamine---glycine ligase: PSCI_2422.
5'-Phosphoribosylglycinamide <=> 5'-Phosphoribosyl-N-formylglycinamide. 10-Formyltetrahydrofolate + 5'-Phosphoribosylglycinamide <=> Tetrahydrofolate + 5'-Phosphoribosyl-N-formylglycinamide (R04325, EC 2.1.2.2). Catalysed by phosphoribosylglycinamide formyltransferase 1: purN (PSCI_0391).
5'-Phosphoribosyl-N-formylglycinamide <=> 2-(Formamido)-N1-(5'-phosphoribosyl)acetamidine. ATP + 5'-Phosphoribosyl-N-formylglycinamide + L-Glutamine + H2O <=> ADP + Orthophosphate + 2-(Formamido)-N1-(5'-phosphoribosyl)acetamidine + L-Glutamate (R04463, EC 6.3.5.3). Catalysed by phosphoribosylformylglycinamidine synthase: PSCI_3045.
2-(Formamido)-N1-(5'-phosphoribosyl)acetamidine <=> Aminoimidazole ribotide. ATP + 2-(Formamido)-N1-(5'-phosphoribosyl)acetamidine <=> ADP + Orthophosphate + Aminoimidazole ribotide (R04208, EC 6.3.3.1). Catalysed by phosphoribosylformylglycinamidine cyclo-ligase: purM (PSCI_0390).
Aminoimidazole ribotide <=> 5-Carboxyamino-1-(5-phospho-D-ribosyl)imidazole. ATP + Aminoimidazole ribotide + HCO3- <=> ADP + Orthophosphate + 5-Carboxyamino-1-(5-phospho-D-ribosyl)imidazole (R07404, EC 6.3.4.18). Catalysed by 5-(carboxyamino)imidazole ribonucleotide synthase: PSCI_1848.
5-Carboxyamino-1-(5-phospho-D-ribosyl)imidazole <=> 1-(5-Phospho-D-ribosyl)-5-amino-4-imidazolecarboxylate (R07405, EC 5.4.99.18). Catalysed by 5-(carboxyamino)imidazole ribonucleotide mutase: PSCI_1847.
1-(5-Phospho-D-ribosyl)-5-amino-4-imidazolecarboxylate <=> 1-(5'-Phosphoribosyl)-5-amino-4-(N-succinocarboxamide)-imidazole. ATP + 1-(5-Phospho-D-ribosyl)-5-amino-4-imidazolecarboxylate + L-Aspartate <=> ADP + Orthophosphate + 1-(5'-Phosphoribosyl)-5-amino-4-(N-succinocarboxamide)-imidazole (R04591, EC 6.3.2.6). Catalysed by phosphoribosylaminoimidazole-succinocarboxamide synthase: PSCI_3283.
1-(5'-Phosphoribosyl)-5-amino-4-(N-succinocarboxamide)-imidazole <=> 1-(5'-Phosphoribosyl)-5-amino-4-imidazolecarboxamide. 1-(5'-Phosphoribosyl)-5-amino-4-(N-succinocarboxamide)-imidazole <=> Fumarate + 1-(5'-Phosphoribosyl)-5-amino-4-imidazolecarboxamide (R04559, EC 4.3.2.2). Catalysed by adenylosuccinate lyase: PSCI_5418.
1-(5'-Phosphoribosyl)-5-amino-4-imidazolecarboxamide <=> 1-(5'-Phosphoribosyl)-5-formamido-4-imidazolecarboxamide. 10-Formyltetrahydrofolate + 1-(5'-Phosphoribosyl)-5-amino-4-imidazolecarboxamide <=> Tetrahydrofolate + 1-(5'-Phosphoribosyl)-5-formamido-4-imidazolecarboxamide (R04560, EC 2.1.2.3). Catalysed by phosphoribosylaminoimidazolecarboxamide formyltransferase / IMP cyclohydrolase: purH.
5'-Phosphoribosylglycinamide <=> 5'-Phosphoribosyl-N-formylglycinamide. Formate + ATP + 5'-Phosphoribosylglycinamide <=> ADP + Orthophosphate + 5'-Phosphoribosyl-N-formylglycinamide (R06974, EC 6.3.1.21). Catalysed by phosphoribosylglycinamide formyltransferase 2: purT (PSCI_0105).
(2S,3S)-3-Hydroxy-2-methylbutanoyl-CoA <=> 2-Methylacetoacetyl-CoA. (2S,3S)-3-Hydroxy-2-methylbutanoyl-CoA + NAD+ <=> 2-Methylacetoacetyl-CoA + NADH + H+ (R04203, EC 1.1.1.35). Catalysed by 3-hydroxyacyl-CoA dehydrogenase / enoyl-CoA hydratase / 3-hydroxybutyryl-CoA epimerase / enoyl-CoA isomerase: fadB.
(2S,3S)-3-Hydroxy-2-methylbutanoyl-CoA <=> 2-Methylbut-2-enoyl-CoA. (2S,3S)-3-Hydroxy-2-methylbutanoyl-CoA <=> 2-Methylbut-2-enoyl-CoA + H2O (R04204, EC 4.2.1.17). Catalysed by enoyl-CoA hydratase: PSCI_3561, PSCI_4286; 3-hydroxyacyl-CoA dehydrogenase / enoyl-CoA hydratase / 3-hydroxybutyryl-CoA epimerase / enoyl-CoA isomerase: fadB.
2-Octaprenyl-6-methoxy-1,4-benzoquinone <=> 2-Octaprenyl-3-methyl-6-methoxy-1,4-benzoquinone. 2-Octaprenyl-6-methoxy-1,4-benzoquinone + S-Adenosyl-L-methionine <=> 2-Octaprenyl-3-methyl-6-methoxy-1,4-benzoquinone + S-Adenosyl-L-homocysteine (R04990). Catalysed by demethylmenaquinone methyltransferase / 2-methoxy-6-polyprenyl-1,4-benzoquinol methylase: ubiE.
2-Octaprenyl-3-methyl-5-hydroxy-6-methoxy-1,4-benzoquinone <=> Ubiquinone-8. 2-Octaprenyl-3-methyl-5-hydroxy-6-methoxy-1,4-benzoquinone + S-Adenosyl-L-methionine <=> Ubiquinone-8 + S-Adenosyl-L-homocysteine (R05614, EC 2.1.1.64). Catalysed by 2-polyprenyl-6-hydroxyphenyl methylase / 3-demethylubiquinone-9 3-methyltransferase: PSCI_0351.
Ethanol <=> Acetaldehyde. Ethanol + Ubiquinone <=> Acetaldehyde + Ubiquinol (R09479, EC 1.1.5.5). Catalysed by alcohol dehydrogenase (quinone), cytochrome c subunit: PSCI_3416.
meso-2,3-Butanediol <=> (R)-Acetoin. meso-2,3-Butanediol + NAD+ <=> (R)-Acetoin + NADH + H+ (R10505, EC 1.1.1.-). Catalysed by meso-butanediol dehydrogenase / (S,S)-butanediol dehydrogenase / diacetyl reductase: ucpA.
Very-long-chain acyl-CoA <=> Very-long-chain alpha-carboxyacyl-CoA. ATP + Very-long-chain acyl-CoA + HCO3- <=> ADP + Orthophosphate + Very-long-chain alpha-carboxyacyl-CoA (R13256, EC 6.4.1.-). Catalysed by acetyl-CoA/propionyl-CoA/long-chain acyl-CoA carboxylase, biotin carboxylase, biotin carboxyl carrier protein: PSCI_2274.
UDP-glucose <=> D-Glucose 1-phosphate. UTP + D-Glucose 1-phosphate <=> Diphosphate + UDP-glucose (R00289, EC 2.7.7.9). Catalysed by UTP--glucose-1-phosphate uridylyltransferase: PSCI_4384.
(S)-3-Methyl-2-oxopentanoic acid + Enzyme N6-(lipoyl)lysine <=> [Dihydrolipoyllysine-residue (2-methylpropanoyl)transferase] S-(2-methylbutanoyl)dihydrolipoyllysine + CO2 (R04225, EC 1.2.4.4). Catalysed by 2-oxoisovalerate dehydrogenase E1 component subunit alpha: pdhA (PSCI_0758); 2-oxoisovalerate dehydrogenase E1 component subunit beta: PSCI_0757.
Enzyme N6-(dihydrolipoyl)lysine + NAD+ <=> Enzyme N6-(lipoyl)lysine + NADH + H+ (R07618, EC 1.8.1.4). Catalysed by dihydrolipoyl dehydrogenase: PSCI_3839.

Other genes on the map
glpE (PSCI_1242): thiosulfate sulfurtransferase [K02439; EC 2.8.1.1]
plsX (PSCI_5595): fatty acid/phospholipid biosynthesis protein PlsX [K03621; EC 2.3.1.274]
pvdA (PSCI_2672): L-ornithine 5-monooxygenase [K10531; EC 1.14.13.195, 1.14.13.196]
PSCI_4170: lysine N6-hydroxylase/L-ornithine N5-oxygenase family protein [K10531; EC 1.14.13.195, 1.14.13.196]

Modules complete in this genome
Valine/isoleucine biosynthesis, pyruvate => valine / 2-oxobutanoate => isoleucine (M00019)
Cysteine biosynthesis, serine => cysteine (M00021)
Shikimate pathway, phosphoenolpyruvate + erythrose-4P => chorismate (M00022)
Tryptophan biosynthesis, chorismate => tryptophan (M00023)
Phenylalanine biosynthesis, chorismate => phenylpyruvate => phenylalanine (M00024)
Riboflavin biosynthesis, plants and bacteria, GTP => riboflavin/FMN/FAD (M00125)
Histidine biosynthesis, PRPP => histidine (M00026)
Tyrosine biosynthesis, chorismate => arogenate => tyrosine (M00040)
Ubiquinone biosynthesis, prokaryotes, chorismate (+ polyprenyl-PP) => ubiquinol (M00117)
Threonine biosynthesis, aspartate => homoserine => threonine (M00018)
Heme biosynthesis, plants and bacteria, glutamate => heme (M00121)
Leucine biosynthesis, 2-oxoisovalerate => 2-oxoisocaproate (M00432)
Siroheme biosynthesis, glutamyl-tRNA => siroheme (M00846)
dTDP-L-Rha biosynthesis, Glc-1P => dTDP-L-Rha (M00793)
